SRR9220777.asm1 (Gibbons-Lab/2021_microbiome_course_data): Pyrimidine metabolism
Organism: an organism or community that the file does not name
5 reactions and 3 genes.
The model file names no subsystems; reactions are grouped by the subsystem or pathway that their identifiers have in BiGG, VMH, KEGG or MetaCyc, so a group may be only a fragment of its pathway.

1. DCMP deaminase, EC 3.5.4.12
   DCMP + H2O + H+ -> DUMP + Ammonium  (cytosol)
   Rhea 22924, 22925; KEGG R01663; MetaNetX MNXR97185

2. DCTP deaminase, EC 3.5.4.13
   CTP + H2O + H+ -> Ammonium + UTP  (cytosol)
   Genes: k141_22_1
   Rhea 30335, 30336; KEGG R00568; MetaNetX MNXR97202

3. RNTR4_2
   Reduced FMN + UTP -> DUTP + FMN C17H19N4O9P + H2O  (cytosol)
   Genes: k141_14_203

4. Pyruvate kinase(5), EC 2.7.1.40
   H+ + IDP + Phosphoenolpyruvate -> ITP + Pyruvate  (cytosol)
   Genes: k141_15_306
   KEGG R00724; MetaNetX MNXR103374

5. RNTR3_2
   CTP + Reduced FMN -> DCTP + FMN C17H19N4O9P + H2O  (cytosol)
   Genes: k141_14_203

Genes: k141_22_1, k141_15_306, k141_14_203